One subsystem of EMBL GEMs Carnobacterium maltaromaticum LMA28, a genome-scale metabolic model of Carnobacterium maltaromaticum LMA28: 11 reactions and 7 genes.
The model file names no subsystems; reactions are grouped by the subsystem or pathway that their identifiers have in BiGG, VMH, KEGG or MetaCyc, so a group may be only a fragment of its pathway.

1. Arabinose reductase, EC 1.1.1.2, 1.1.1.21
   L-Arabinose + H+ + NADPH ⇌ NADP+ + L Arabinitol  (cytosol)
   Genes: QOS94_RS00985 [WP_015077789_1]

2. Beta glucosidase  cellobiose, EC 3.2.1.21, 3.2.1.74
   H2O + Cellobiose → 2 D-Glucose  (extracellular space)
   Genes: QOS94_RS14710 [WP_015075290_1]

3. Beta glucosidase  methyl alpha D glucoside, EC 3.2.1.21
   H2O + Alpha Methyl D glucoside → D-Glucose + Methanol  (extracellular space)
   Genes: QOS94_RS14710 [WP_015075290_1]

4. Beta glucosidase, EC 3.2.1.21
   H2O + Beta Methylglucoside → D-Glucose + Methanol  (extracellular space)
   Genes: QOS94_RS14710 [WP_015075290_1]

5. Glyoxalate carboligase, EC 4.1.1.47
   2 Glyoxylate + H+ → CO2 + 2 Hydroxy 3 oxopropanoate  (cytosol)

6. 2 hydroxy 3 oxopropionate reductase  NAD, EC 1.1.1, 1.1.1.60
   (R)-Glycerate + NAD+ ⇌ H+ + NADH + 2 Hydroxy 3 oxopropanoate  (cytosol)
   Genes: WP_015076962.1

7. Gluconokinase, EC 2.7.1.12
   ATP + D Gluconate → 6-Phospho-D-gluconate + ADP + H+  (cytosol)
   Genes: gntK [WP_015075513_1]

8. Methyl cis aconitase
   2-Methylcitrate ⇌ Methylisocitrate  (cytosol)

9. Maltodextrin glucosidase  dextrin
   2 H2O + Dextrin → 2 D-Glucose  (cytosol)
   Genes: WP_015077039.1

10. B phosphoglucomutase, EC 5.4.2.6
   Beta D glucose 6 phosphate ⇌ Beta D Glucose 1 phosphate  (cytosol)

11. Salicin 6 phosphate glucohydrolase, EC 3.2.1.86
   H2O + Salicin 6-phosphate → D-Glucose 6-phosphate + 2 Hydroxymethyl phenol  (cytosol)
   Genes: QOS94_RS05515 [WP_015076852_1] or WP_015077456.1

Genes: QOS94_RS00985, QOS94_RS14710, gntK, WP_015076962.1, WP_015077039.1, QOS94_RS05515, WP_015077456.1

Subsystem: Carbohydrates and related molecules